bin31_IDBA_re-assembly_contigs.fa_assembly.RAST.mdl (vicru93/Community-scale-metabolic-modelling-in-AD): Oxidative Phosphorylation
Organism: an organism or community that the file does not name
6 reactions and 8 genes.
The model file names no subsystems; reactions are grouped by the subsystem or pathway that their identifiers have in BiGG, VMH, KEGG or MetaCyc, so a group may be only a fragment of its pathway.

1. succinate dehyrdogenase (rxn10126_c0)
   FADH2 + Ubiquinone-8 → FAD + H+ + Ubiquinol-8  (cytosol)
   Genes: bin31_IDBA_re-assembly_contigs.fa_assembly.RAST.CDS.1338 and bin31_IDBA_re-assembly_contigs.fa_assembly.RAST.CDS.1338_mRNA

2. NADH dehydrogenase (menaquinone-8 & 0 protons) (rxn08971_c0), EC 1.6.5.3
   NADH + H+ + Menaquinone 8 → NAD + Menaquinol 8  (cytosol)
   Genes: bin31_IDBA_re-assembly_contigs.fa_assembly.RAST.CDS.1006 and bin31_IDBA_re-assembly_contigs.fa_assembly.RAST.CDS.1006_mRNA

3. quinone reductase (rxn08976_c0), EC 1.6.5.2, 1.6.5.3
   NADH + H+ + 2-Demethylmenaquinone 8 → NAD + 2-Demethylmenaquinol 8  (cytosol)
   Genes: bin31_IDBA_re-assembly_contigs.fa_assembly.RAST.CDS.1006 and bin31_IDBA_re-assembly_contigs.fa_assembly.RAST.CDS.1006_mRNA

4. lactate oxidation (rxn08792_c0), EC 1.1.2.3
   L-Lactate + Ubiquinone-8 → Pyruvate + Ubiquinol-8  (cytosol)
   Genes: bin31_IDBA_re-assembly_contigs.fa_assembly.RAST.CDS.530_mRNA and bin31_IDBA_re-assembly_contigs.fa_assembly.RAST.CDS.530

5. glycerol-3-phosphate dehydrogenase (menaquinone-8) (rxn08557_c0), EC 1.1.99.5
   Glycerol-3-phosphate + Menaquinone 8 → Glycerone-phosphate + Menaquinol 8  (cytosol)
   Genes: bin31_IDBA_re-assembly_contigs.fa_assembly.RAST.CDS.1943 and bin31_IDBA_re-assembly_contigs.fa_assembly.RAST.CDS.1943_mRNA

6. L-Lactate dehydrogenase (menaquinone) (rxn08793_c0), EC 1.1.2.3
   L-Lactate + Menaquinone 8 → Pyruvate + Menaquinol 8  (cytosol)
   Genes: bin31_IDBA_re-assembly_contigs.fa_assembly.RAST.CDS.530_mRNA and bin31_IDBA_re-assembly_contigs.fa_assembly.RAST.CDS.530